Peptide metabolism in Staphylococcus aureus M0427
Subsystem of AGORA2 Staphylococcus aureus M0427, a genome-scale metabolic model of Staphylococcus aureus M0427, version 2.01. It holds 18 reactions and 3 genes.

1. Hydrolysis of L-alanyl-L-aspartate, EC 3.4.11.23
   L-alanyl-L-aspartate + H2O <=> L-alanine + L-aspartate  (cytosol)
   Genes: U11_RS12995 or U11_RS08200 or U11_RS11085

2. Hydrolysis of L-alanyl-L-glutamine, EC 3.4.11.23
   L-alanyl-L-glutamine + H2O <=> L-alanine + L-glutamine  (cytosol)
   Genes: U11_RS12995 or U11_RS08200 or U11_RS11085

3. Hydrolysis of L-alanyl-L-glutamate, EC 3.4.11.23
   L-alanyl-L-glutamate + H2O <=> L-alanine + L-glutamate  (cytosol)
   Genes: U11_RS12995 or U11_RS08200 or U11_RS11085

4. Hydrolysis of L-alanylglycine, EC 3.4.11.23
   L-alanylglycine + H2O <=> L-alanine + Glycine  (cytosol)
   Genes: U11_RS12995 or U11_RS08200 or U11_RS11085

5. Hydrolysis of L-alanyl-L-histidine, EC 3.4.11.23
   L-alanyl-L-histidine + H2O <=> L-alanine + L-histidine  (cytosol)
   Genes: U11_RS12995 or U11_RS08200 or U11_RS11085

6. Hydrolysis of L-alanyl-L-leucine, EC 3.4.11.23
   L-alanyl-L-leucine + H2O <=> L-alanine + L-leucine  (cytosol)
   Genes: U11_RS12995 or U11_RS08200 or U11_RS11085

7. Hydrolysis of L-alanyl-L-threonine, EC 3.4.11.23
   L-alanyl-L-threonine + H2O <=> L-alanine + L-threonine  (cytosol)
   Genes: U11_RS12995 or U11_RS08200 or U11_RS11085

8. Hydrolysis of L-methionyl-L-alanine, EC 3.4.11.23
   H2O + L-methionyl-L-alanine <=> L-alanine + L-methionine  (cytosol)
   Genes: U11_RS12995 or U11_RS08200 or U11_RS11085

9. Hydrolysis of Glycyl-L-methionine, EC 3.4.11.23
   Glycyl-L-methionine + H2O <=> Glycine + L-methionine  (cytosol)
   Genes: U11_RS12995 or U11_RS08200 or U11_RS11085

10. Hydrolysis of Glycyl-L-asparagine, EC 3.4.11.23
   Glycyl-L-asparagine + H2O <=> L-asparagine + Glycine  (cytosol)
   Genes: U11_RS12995 or U11_RS08200 or U11_RS11085

11. Hydrolysis of Glycyl-L-aspartate, EC 3.4.11.23
   Glycyl-L-aspartate + H2O <=> L-aspartate + Glycine  (cytosol)
   Genes: U11_RS12995 or U11_RS08200 or U11_RS11085

12. Hydrolysis of Glycyl-L-glutamine, EC 3.4.11.23
   Glycyl-L-glutamine + H2O <=> L-glutamine + Glycine  (cytosol)
   Genes: U11_RS12995 or U11_RS08200 or U11_RS11085

13. Hydrolysis of Glycyl-L-glutamate, EC 3.4.11.23
   Glycyl-L-glutamate + H2O <=> L-glutamate + Glycine  (cytosol)
   Genes: U11_RS12995 or U11_RS08200 or U11_RS11085

14. Hydrolysis of Glycylleucine, EC 3.4.11.2
   Glycylleucine + H2O <=> Glycine + L-leucine  (cytosol)
   Genes: U11_RS12995 or U11_RS08200 or U11_RS11085

15. Hydrolysis of Glycylphenylalanine, EC 3.4.11.2
   Glycylphenylalanine + H2O <=> Glycine + L-phenylalanine  (cytosol)
   Genes: U11_RS12995 or U11_RS08200 or U11_RS11085

16. Hydrolysis of Prolylglycine, EC 3.4.13.18
   Glycylproline + H2O <=> Glycine + L-proline  (cytosol)
   Genes: U11_RS12995 or U11_RS08200 or U11_RS11085

17. Hydrolysis of Glycyl-L-tyrosine, EC 3.4.11.23
   Glycyl-L-tyrosine + H2O <=> Glycine + L-tyrosine  (cytosol)
   Genes: U11_RS12995 or U11_RS08200 or U11_RS11085

18. Gly-Cys aminopeptidase
   Gly-Cys + H2O => L-cysteine + Glycine  (cytosol)
   Genes: U11_RS12995 or U11_RS08200 or U11_RS11085

Genes: U11_RS12995, U11_RS08200, U11_RS11085